Cardiolipin Biosynthesis CL(18:1(9Z)/18:1(9Z)/14:0/22:5(4Z,7Z,10Z,13Z,16Z)) (SMP0652722)

Organism: Rattus norvegicus
Category: Metabolite Pathway / Metabolic
Propagated by homology from SMP0214584

Summary
Cardiolipin (CL) is an important component of the inner mitochondrial membrane where it constitutes about 20% of the total lipid composition. It is essential for the optimal function of numerous enzymes that are involved in mitochondrial energy metabolism (Wikipedia). Cardiolipin biosynthesis occurs mainly in the mitochondria, but there also exists an alternative synthesis route for CDP-diacylglycerol that takes place in the endoplasmic reticulum. This second route may supplement this pathway. All membrane-localized enzymes are coloured dark green in the image. First, dihydroxyacetone phosphate (or glycerone phosphate) from glycolysis is used by the cytosolic enzyme glycerol-3-phosphate dehydrogenase [NAD(+)] to synthesize sn-glycerol 3-phosphate. Second, the mitochondrial outer membrane enzyme glycerol-3-phosphate acyltransferase esterifies an acyl-group to the sn-1 position of sn-glycerol 3-phosphate to form 1-acyl-sn-glycerol 3-phosphate (lysophosphatidic acid or LPA). Third, the enzyme 1-acyl-sn-glycerol-3-phosphate acyltransferase converts LPA into phosphatidic acid (PA or 1,2-diacyl-sn-glycerol 3-phosphate) by esterifying an acyl-group to the sn-2 position of the glycerol backbone. PA is then transferred to the inner mitochondrial membrane to continue cardiolipin synthesis. Fourth, magnesium-dependent phosphatidate cytidylyltransferase catalyzes the conversion of PA into CDP-diacylglycerol. Fifth, CDP-diacylglycerol--glycerol-3-phosphate 3-phosphatidyltransferase synthesizes phosphatidylglycerophosphate (PGP). Sixth, phosphatidylglycerophosphatase and protein-tyrosine phosphatase dephosphorylates PGP to form phosphatidylglycerol (PG). Last, cardiolipin synthase catalyzes the synthesis of cardiolipin by transferring a phosphatidyl group from a second CDP-diacylglycerol to PG. It requires a divalent metal cation cofactor.

References
PMID 15057822, PMID 22673903, PMID 15489334, PMID 15632090